Biosynthesis of vancomycin group antibiotics - Azospirillum sp. B510
KEGG pathway azl01055
Organism: Azospirillum sp. B510 (Prokaryotes > Bacteria > Alphaproteobacteria > Azospirillum)
Projected from a reference pathway through KEGG orthologs, so not all of it need apply to this organism.
Only part of this genome's gene assignments is listed here.
Class: Metabolism > Metabolism of terpenoids and polyketides

Reactions:
dTDP-glucose => dTDP-4-oxo-6-deoxy-D-glucose. dTDP-glucose <=> dTDP-4-oxo-6-deoxy-D-glucose + H2O (R06513, EC 4.2.1.46). Catalysed by dTDP-glucose 4,6-dehydratase: rfbB (AZL_d02520), rfbB (AZL_f01790).
